Model Exported from COBRA Toolbox (emilpaulitz/PCM): Pentose phosphate pathway
Organism: an organism or community that the file does not name
14 reactions and 8 genes.

1. 6-Phosphogluconolactonase, EC 3.1.1.31
   H2O, water + Glucono-delta-lactone-6-phosphate → H+, proton + 6-Phospho-D-gluconate  (chloroplast)
   Genes: ATBla_1_5G31270

2. ATP:D-fructose-6-phosphate 1-phosphotransferase, EC 2.7.1.11
   Adenosine 5-triphosphate + H+, proton + D-Fructose 6-phosphate → Adenosine 5-diphosphate + Fructose 1,6-bisphosphate  (chloroplast)
   Genes: ATBla_1_2G22350

3. ATP:2-deoxy-D-ribose 5-phosphotransferase
   Adenosine 5-diphosphate + 2-Deoxy-D-ribose 5-phosphate → Adenosine 5-triphosphate + H+, proton + Deoxyribose  (chloroplast)
   Genes: ATBla_1_1G25900
   Note: Imported from aragem model, gpr from Uniprot

4. ATP:D-fructose-6-phosphate 1-phosphotransferase, EC 2.7.1.11
   Adenosine 5-triphosphate + H+, proton + D-Fructose 6-phosphate → Adenosine 5-diphosphate + Fructose 1,6-bisphosphate  (chloroplast)
   Genes: ATBla_1_5G60310

5. ATP:D-gluconate 6-phosphotransferase
   Adenosine 5-triphosphate + D-Gluconic acid → Adenosine 5-diphosphate + 2 H+, proton + 6-Phospho-D-gluconate  (chloroplast)
   Note: Evidence and GPR from Uniprot or BRENDA

6. D-Ribose 1,5-phosphomutase (reversible)
   2 H+, proton + D-Ribose 5-phosphate → alpha-D-Ribose 1-phosphate  (chloroplast)
   Genes: ATBla_1_5G50610

7. D-Ribose 1,5-phosphomutase
   alpha-D-Ribose 1-phosphate → 2 H+, proton + D-Ribose 5-phosphate  (chloroplast)
   Genes: ATBla_1_5G50610

8. beta-D-glucose:NAD+ 1-oxoreductase
   beta-D-Glucose + NAD+ → NADH + H+, proton + D-Glucono-1,5-lactone  (chloroplast)
   Genes: ATBla_1_1G32530
   Note: Evidence and GPR from Uniprot or BRENDA

9. D-glucono-1,5-lactone lactonohydrolase
   H2O, water + D-Glucono-1,5-lactone → D-Gluconic acid  (chloroplast)
   Note: Evidence and GPR from Uniprot or BRENDA

10. beta-D-glucose:NAD+ 1-oxoreductase
   beta-D-Glucose + NAD+ → NADH + H+, proton + D-Glucono-1,5-lactone  (chloroplast)
   Genes: ATBla_1_5G21040
   Note: Evidence and GPR from Uniprot or BRENDA

11. beta-D-glucose:NAD+ 1-oxoreductase
   beta-D-Glucose + NAD+ → NADH + H+, proton + D-Glucono-1,5-lactone  (chloroplast)
   Genes: ATBla_1_5G36060
   Note: Evidence and GPR from Uniprot or BRENDA

12. beta-D-glucose:NADP+ 1-oxoreductase
   NADP+ + beta-D-Glucose → NADPH + H+, proton + D-Glucono-1,5-lactone  (chloroplast)
   Genes: ATBla_1_1G32530
   Note: Evidence and GPR from Uniprot or BRENDA

13. beta-D-glucose:NADP+ 1-oxoreductase
   NADP+ + beta-D-Glucose → NADPH + H+, proton + D-Glucono-1,5-lactone  (chloroplast)
   Genes: ATBla_1_5G21040
   Note: Evidence and GPR from Uniprot or BRENDA

14. beta-D-glucose:NADP+ 1-oxoreductase
   NADP+ + beta-D-Glucose → NADPH + H+, proton + D-Glucono-1,5-lactone  (chloroplast)
   Genes: ATBla_1_5G36060
   Note: Evidence and GPR from Uniprot or BRENDA